One subsystem of AGORA2 Staphylococcus aureus M0367, a genome-scale metabolic model of Staphylococcus aureus M0367, version 2.01: 3 reactions and 2 genes.

1. 6, 7-Dihydropteridine Reductase, EC 1.5.1.34
   6,7-dihydrobiopterin + proton + Nicotinamide adenine dinucleotide - reduced => Nicotinamide adenine dinucleotide + 5,6,7,8-tetrahydrobiopterin  (cytosol)
   Genes: UI1_RS07350

2. GTP Cyclohydrolase I, EC 3.5.4.16
   GTP + Water => 7,8-dihydroneopterin 3-triphosphate(4-) + Formate + proton  (cytosol)
   Genes: 1158526.3.1372_2.peg

3. NADPH:6, 7-Dihydropteridine Oxidoreductase Ec:1.5.1.34
   6,7-dihydrobiopterin + proton + Nicotinamide adenine dinucleotide phosphate - reduced => Nicotinamide adenine dinucleotide phosphate + 5,6,7,8-tetrahydrobiopterin  (cytosol)
   Genes: UI1_RS07350

Genes: UI1_RS07350, 1158526.3.1372_2.peg

Subsystem: Tetrahydrobiopterin metabolism